recon (ImNotaGit/MTA): Glycerophospholipid Metabolism
Organism: Homo sapiens
51 reactions and 68 genes.

- H+ + phosphatidylserine (homo sapiens) → CO2 + phosphatidylethanolamine (homo sapiens) in the mitochondrion. Phosphatidylserine decarboxylase, encoded by PISD.
- 3 S-Adenosyl-L-methionine + phosphatidylethanolamine (homo sapiens) → 3 S-Adenosyl-L-homocysteine + 3 H+ + Phosphatidylcholine (homo sapiens) in the mitochondrion. phosphatidylethanolamine N-methyltransferase, encoded by (PEMT) or (PEMT) or (PEMT).
- H2O + Phosphatidylcholine (homo sapiens) → Choline + H+ + phosphatidic acid (homo sapiens) in the mitochondrion. choline phosphatase, encoded by PLD1.
- CTP + H+ + phosphatidic acid (homo sapiens) → CDP diacylglycerol (homo sapiens) + Diphosphate in the mitochondrion. phosphatidate cytidylyltransferase, encoded by CDS2.
- CTP + H+ + N-Trimethyl-2-aminoethylphosphonate → CMP-N-trimethyl-2-aminoethylphosphonate + Diphosphate in the cytosol. choline-phosphate cytidylyltransferase (EC 2.7.7.15), encoded by (PCYT1B) or (PCYT1A).
- ATP + diacylglycerol (homo sapiens) ⇌ ADP + H+ + phosphatidic acid (homo sapiens) in the nucleus. Diacylglycerol phosphate kinase (homo sapiens), encoded by (DGKZ) or (DGKI).
- H2O + 1-alkyl 2-acteylglycerol 3-phosphocholine (homo sapiens) → Acetate + 1-alkyl 2-lysoglycerol 3-phosphocholine + H+ in the extracellular space. Platelet-activating factor acetylhydrolase, encoded by PLA2G7.
- (2-Aminoethyl)phosphonate + CTP + H+ → CMP-2-aminoethylphosphonate + Diphosphate in the cytosol. ethanolamine-phosphate cytidylyltransferase (EC 2.7.7.14), encoded by PCYT2.
- H2O + Phosphatidylcholine (homo sapiens) → R total 2 position + H+ + lysophosphatidylcholine (homo sapiens) in the extracellular space. phospholipase A2, encoded by (PLA2G5) or (PLA2G2E) or (PLA2G1B) or (PLA2G2F) or (PLA2G2D) or (PLA2G2A) or (PLA2G10) or (PLA2G12A).
- H2O + Phosphatidylcholine (homo sapiens) → Choline + H+ + phosphatidic acid (homo sapiens) in the Golgi apparatus. choline phosphatase, encoded by PLD1.
- Acetylcholine + H2O → Acetate + Choline + H+ in the extracellular space. Acetylcholinesterase (EC 3.1.1.7, 3.1.1.8), encoded by (ACHE) or (ACHE).
- ATP + Glycerol → ADP + Glycerol 3-phosphate + H+ in the cytosol. glycerol kinase (EC 2.7.1.30), encoded by (GK) or (GK2) or (GK) or (GK3).
- CDP diacylglycerol (homo sapiens) + Glycerol 3-phosphate → CMP + H+ + phosphatidyl glycerol phosphate (homo sapiens) in the cytosol. phosphatidyl-CMP: glycerophosphate phosphatidyltransferase, encoded by PGS1.
- H2O + phosphatidyl glycerol phosphate (homo sapiens) → phosphatidylglycerol (homo sapiens) + Phosphate in the cytosol. Phosphatidylglycerol phosphate phosphatase (homo sapiens), no gene assigned.
- CDP diacylglycerol (homo sapiens) + phosphatidylglycerol (homo sapiens) → cardiolipin (homo sapiens) + CMP + H+ in the cytosol. cardiolipin synthase (homo sapiens), encoded by CRLS1.
- Glycerol 3-phosphate + NAD+ ⇌ Dihydroxyacetone phosphate + H+ + NADH in the cytosol. glycerol-3-phosphate dehydrogenase (NAD) (EC 1.1.1.8, 1.1.1.94), encoded by GPD1.
- Dihydroxyacetone phosphate + H2O → Dihydroxyacetone + Phosphate in the cytosol. alkaline phosphatase (EC 3.1.3, 3.1.3.1, 3.1.3.2), encoded by (ALPI) or (ALPG) or (ALPL) or (ALPP).
- ATP + Glycerol → ADP + Glycerol 3-phosphate + H+ in the mitochondrion. glycerol kinase (EC 2.7.1.30), encoded by (GK) or (GK2) or (GK) or (GK3).
- 3 S-Adenosyl-L-methionine + phosphatidylethanolamine (homo sapiens) → 3 S-Adenosyl-L-homocysteine + 3 H+ + Phosphatidylcholine (homo sapiens) in the endoplasmic reticulum. phosphatidylethanolamine N-methyltransferase, encoded by (PEMT) or (PEMT) or (PEMT).
- H2O + Phosphatidylcholine (homo sapiens) → Choline + H+ + phosphatidic acid (homo sapiens) in the endoplasmic reticulum. choline phosphatase, encoded by PLD1.
- 1-alkyldihydroxyacetone phosphate + H+ + NADPH → 1-alkylglycerol 3-phosphate (homo sapiens) + NADP+ in the cytosol. alkyl glycerol phosphate reductase, no gene assigned.
- R total 2 position + 1-alkylglycerol 3-phosphate (homo sapiens) + H+ → 1-alkyl 2-acylglycerol 3-phosphate + H2O in the cytosol. alkyl glycerol phosphate acyltransferase, no gene assigned.
- 1-alkyl 2-acylglycerol 3-phosphate + H2O → 1-alkyl 2-acylglycerol + Phosphate in the cytosol. alkyl glycerol phosphate hydrolase, no gene assigned.
- 1-alkyl 2-acylglycerol + CDPcholine → 1-alkyl 2-acylglycerol 3-phosphocholine + CMP + H2O + H+ in the cytosol. alkyl acylglycerol phosphocholine transferase, no gene assigned.
- 1-alkyl 2-acylglycerol 3-phosphocholine + H2O → R total 2 position + 1-alkyl 2-lysoglycerol 3-phosphocholine + H+ in the cytosol. phospholipase A2, no gene assigned.
- Acetyl-CoA + 1-alkyl 2-lysoglycerol 3-phosphocholine → CoA + 1-alkyl 2-acteylglycerol 3-phosphocholine (homo sapiens) in the cytosol. alkyl glycerol phosphocholine acetyl transferase, no gene assigned.
- H2O + 1-alkyl 2-acteylglycerol 3-phosphocholine (homo sapiens) → Acetate + 1-alkyl 2-lysoglycerol 3-phosphocholine + H+ in the cytosol. Platelet-activating factor acetylhydrolase, encoded by (PAFAH2) or (PAFAH1B2 and PAFAH1B3) or (PAFAH1B2 and PAFAH1B3 and PAFAH1B1).
- 1-alkyl 2-acylglycerol + CDPethanolamine + H+ → 1-alkyl 2-acylglycerol 3-phosphoethanolamine + CMP + H2O in the cytosol. alkyl acylglycerol phosphoethanolamine transferase, no gene assigned.
- 1-alkyl 2-acylglycerol 3-phosphoethanolamine + H+ + NADPH + O2 → 1-alkenyl 2-acylglycerol 3-phosphoethanolamine plasmalogen (homo sapiens) + 2 H2O + NADP+ in the cytosol. alkyl acyl glycerophosphoethanolamine desaturase, no gene assigned.
- ATP + diacylglycerol (homo sapiens) ⇌ ADP + H+ + phosphatidic acid (homo sapiens) in the cytosol. Diacylglycerol phosphate kinase (homo sapiens), encoded by (DGKI) or (DGKB) or (DGKZ) or (DGKH) or (DGKG) or (DGKB) or (DGKZ) or (DGKD) or (DGKA) or (DGKH) or (DGKE) or (DGKZ) or (DGKB) or (DGKD) or (DGKQ).
- CTP + H+ + phosphatidic acid (homo sapiens) → CDP diacylglycerol (homo sapiens) + Diphosphate in the cytosol. phosphatidate cytidylyltransferase, encoded by CDS1.
- CDP diacylglycerol (homo sapiens) + myo-Inositol ⇌ CMP + H+ + phosphatidylinositol (homo sapiens) in the cytosol. phosphatidylinositol synthase (Homo sapiens), encoded by (CDIPT) or (CDIPT).
- ATP + phosphatidylinositol (homo sapiens) → ADP + H+ + 1-Phosphatidyl-1D-myo-inositol 4-phosphate (Homo sapiens) in the cytosol. phosphatidylinositol 4-kinase, encoded by (PI4KB) or (PI4K2A) or (PI4KA).
- ATP + 1-Phosphatidyl-1D-myo-inositol 4-phosphate (Homo sapiens) → ADP + H+ + phosphatidylinositol 4,5-bisphosphate (Homo sapiens) in the cytosol. phosphatidylinositol 4-phosphate 5-kinase, encoded by (PIP4K2A) or (PIKFYVE) or (PIP5K1B) or (PIP4K2B) or (PIKFYVE) or (PIP5K1A) or (PIKFYVE) or (PIP5K1C) or (PIP4K2B) or (PIP4K2C).
- acyl-dihydroxyacetone phosphate + hydroxy alkyl chain → R total + 1-alkyldihydroxyacetone phosphate + H+ in the peroxisome. alkylglycerone phosphate synthase, encoded by AGPS.
- Acetyl-CoA + Choline ⇌ Acetylcholine + CoA in the nucleus. Choline O-acetyltransferase (EC 2.3.1.6), encoded by (CHAT) or (CHAT) or (CHAT) or (CHAT).
- Acetyl-CoA + Choline ⇌ Acetylcholine + CoA in the cytosol. Choline O-acetyltransferase (EC 2.3.1.6), encoded by (CHAT) or (CHAT) or (CHAT) or (CHAT).
- CDPcholine + diacylglycerol (homo sapiens) → CMP + H+ + Phosphatidylcholine (homo sapiens) in the cytosol. choline phosphotransferase, encoded by (CEPT1) or (CHPT1).
- Phosphatidylcholine (homo sapiens) + L-Serine ⇌ Choline + phosphatidylserine (homo sapiens) in the cytosol. Phosphatidylserine synthase homo sapiens, encoded by PTDSS1.
- ATP + Choline → ADP + Choline phosphate + H+ in the cytosol. Choline kinase (EC 2.7.1.32), encoded by (CHKB) or (CHKA) or (CHKB) or (CHKA).
- Choline phosphate + H2O → Choline + Phosphate in the cytosol. choline phosphate phosphatase (EC 3.1.3.75), encoded by PHOSPHO1.
- Choline phosphate + CTP + H+ → CDPcholine + Diphosphate in the cytosol. choline phosphate cytididyltransferase (EC 2.7.7.15), encoded by (PCYT1A) or (PCYT1B).
- phosphatidylethanolamine (homo sapiens) + L-Serine ⇌ Ethanolamine + phosphatidylserine (homo sapiens) in the cytosol. Phosphatidylserine synthase homo sapiens, encoded by PTDSS2.
- ATP + Ethanolamine → ADP + Ethanolamine phosphate + H+ in the cytosol. Ethanolamine kinase (EC 2.7.1.82), encoded by (CHKA) or (ETNK1) or (CHKA) or (ETNK2).
- Ethanolamine phosphate + H2O → Ethanolamine + Phosphate in the cytosol. ethanolamine phosphate phosphatase (EC 3.1.3.75), encoded by PHOSPHO1.
- CTP + Ethanolamine phosphate + H+ → CDPethanolamine + Diphosphate in the cytosol. phosphoethanolamine cytidyltransferase (EC 2.7.7.14), encoded by PCYT2.
- CDPethanolamine + diacylglycerol (homo sapiens) → CMP + H+ + phosphatidylethanolamine (homo sapiens) in the cytosol. ethanolamine phosphotransferase (EC 2.7.8.1), encoded by CEPT1.
- H2O + Phosphatidylcholine (homo sapiens) → R total 2 position + H+ + lysophosphatidylcholine (homo sapiens) in the cytosol. phospholipase A2, encoded by (PLA2G6) or (PLA2G2A) or (PLA2G6).
- H2O + lysophosphatidylcholine (homo sapiens) → R total + sn-Glycero-3-phosphocholine + H+ in the cytosol. lysophospholipase, encoded by (PLA2G4A) or (CLC) or (LGALS13).
- sn-Glycero-3-phosphocholine + H2O → Choline + Glycerol 3-phosphate + H+ in the cytosol. Glycerophosphodiester phosphodiesterase (Glycerophosphocholine) (EC 3.1.4.2, 3.1.4.46), no gene assigned.
- H2O + Phosphatidylcholine (homo sapiens) → Choline + H+ + phosphatidic acid (homo sapiens) in the cytosol. choline phosphatase, encoded by PLD2.